# Metabolic pathways - Agarivorans sp. OAG1 (part 1 of 8)
KEGG pathway agar01100
Organism: Agarivorans sp. OAG1 (Prokaryotes > Bacteria > other Gammaproteobacteria > Agarivorans)
Projected from a reference pathway through KEGG orthologs, so not all of it need apply to this organism.
Class: Pathway map

[Fatty acid biosynthesis, elongation (module M00083, complete in this genome)]
1) Acetyl-[acyl-carrier protein] + Malonyl-[acyl-carrier protein] <=> Acetoacetyl-[acp]. Acetyl-[acyl-carrier protein] + Malonyl-[acyl-carrier protein] <=> Acetoacetyl-[acp] + CO2 + Acyl-carrier protein (R04355, EC 2.3.1.179, 2.3.1.41). Catalysed by 3-oxoacyl-[acyl-carrier-protein] synthase I: OAG1_16710; 3-oxoacyl-[acyl-carrier-protein] synthase II: OAG1_19680.
2) Acetoacetyl-[acp] <=> (3R)-3-Hydroxybutanoyl-[acyl-carrier protein]. (3R)-3-Hydroxybutanoyl-[acyl-carrier protein] + NADP+ <=> Acetoacetyl-[acp] + NADPH + H+ (R04533, EC 1.1.1.100). Catalysed by 3-oxoacyl-[acyl-carrier protein] reductase: fabG (OAG1_19660).
3) (3R)-3-Hydroxybutanoyl-[acyl-carrier protein] <=> But-2-enoyl-[acyl-carrier protein]. (3R)-3-Hydroxybutanoyl-[acyl-carrier protein] <=> But-2-enoyl-[acyl-carrier protein] + H2O (R04428, EC 4.2.1.59). Catalysed by 3-hydroxyacyl-[acyl-carrier protein] dehydratase / trans-2-decenoyl-[acyl-carrier protein] isomerase: fabA (OAG1_21450); 3-hydroxyacyl-[acyl-carrier-protein] dehydratase: fabZ (OAG1_26570).
4) But-2-enoyl-[acyl-carrier protein] <=> Butyryl-[acp]. Butyryl-[acp] + NAD+ <=> But-2-enoyl-[acyl-carrier protein] + NADH + H+ (R04429, EC 1.3.1.9). Catalysed by enoyl-[acyl-carrier protein] reductase / trans-2-enoyl-CoA reductase (NAD+): fabV_1 (OAG1_17010), fabV_2 (OAG1_40540).
5) Butyryl-[acp] + Malonyl-[acyl-carrier protein] <=> 3-Oxohexanoyl-[acp]. Butyryl-[acp] + Malonyl-[acyl-carrier protein] <=> 3-Oxohexanoyl-[acp] + CO2 + Acyl-carrier protein (R04952, EC 2.3.1.179, 2.3.1.41). Catalysed by 3-oxoacyl-[acyl-carrier-protein] synthase I: OAG1_16710; 3-oxoacyl-[acyl-carrier-protein] synthase II: OAG1_19680.
6) 3-Oxohexanoyl-[acp] <=> (3R)-3-Hydroxyhexanoyl-[acyl-carrier protein]. (3R)-3-Hydroxyhexanoyl-[acyl-carrier protein] + NADP+ <=> 3-Oxohexanoyl-[acp] + NADPH + H+ (R04953, EC 1.1.1.100). Catalysed by 3-oxoacyl-[acyl-carrier protein] reductase: fabG.
7) (3R)-3-Hydroxyhexanoyl-[acyl-carrier protein] <=> trans-Hex-2-enoyl-[acp]. (3R)-3-Hydroxyhexanoyl-[acyl-carrier protein] <=> trans-Hex-2-enoyl-[acp] + H2O (R04954, EC 4.2.1.59). Catalysed by 3-hydroxyacyl-[acyl-carrier protein] dehydratase / trans-2-decenoyl-[acyl-carrier protein] isomerase: fabA; 3-hydroxyacyl-[acyl-carrier-protein] dehydratase: fabZ.
8) trans-Hex-2-enoyl-[acp] <=> Hexanoyl-[acp]. Hexanoyl-[acp] + NAD+ <=> trans-Hex-2-enoyl-[acp] + NADH + H+ (R04955, EC 1.3.1.9). Catalysed by enoyl-[acyl-carrier protein] reductase / trans-2-enoyl-CoA reductase (NAD+): fabV_1, fabV_2.
9) Hexanoyl-[acp] + Malonyl-[acyl-carrier protein] <=> 3-Oxooctanoyl-[acp]. Hexanoyl-[acp] + Malonyl-[acyl-carrier protein] <=> 3-Oxooctanoyl-[acp] + CO2 + Acyl-carrier protein (R04957, EC 2.3.1.179, 2.3.1.41). Catalysed by 3-oxoacyl-[acyl-carrier-protein] synthase I: OAG1_16710; 3-oxoacyl-[acyl-carrier-protein] synthase II: OAG1_19680.
10) 3-Oxooctanoyl-[acp] <=> (3R)-3-Hydroxyoctanoyl-[acyl-carrier protein]. (3R)-3-Hydroxyoctanoyl-[acyl-carrier protein] + NADP+ <=> 3-Oxooctanoyl-[acp] + NADPH + H+ (R04536, EC 1.1.1.100). Catalysed by 3-oxoacyl-[acyl-carrier protein] reductase: fabG.
11) (3R)-3-Hydroxyoctanoyl-[acyl-carrier protein] <=> trans-Oct-2-enoyl-[acp]. (3R)-3-Hydroxyoctanoyl-[acyl-carrier protein] <=> trans-Oct-2-enoyl-[acp] + H2O (R04537, EC 4.2.1.59). Catalysed by 3-hydroxyacyl-[acyl-carrier protein] dehydratase / trans-2-decenoyl-[acyl-carrier protein] isomerase: fabA; 3-hydroxyacyl-[acyl-carrier-protein] dehydratase: fabZ.
12) trans-Oct-2-enoyl-[acp] <=> Octanoyl-[acp]. Octanoyl-[acp] + NAD+ <=> trans-Oct-2-enoyl-[acp] + NADH + H+ (R04958, EC 1.3.1.9). Catalysed by enoyl-[acyl-carrier protein] reductase / trans-2-enoyl-CoA reductase (NAD+): fabV_1, fabV_2.
13) Octanoyl-[acp] + Malonyl-[acyl-carrier protein] <=> 3-Oxodecanoyl-[acp]. Octanoyl-[acp] + Malonyl-[acyl-carrier protein] <=> 3-Oxodecanoyl-[acp] + CO2 + Acyl-carrier protein (R04960, EC 2.3.1.179, 2.3.1.41). Catalysed by 3-oxoacyl-[acyl-carrier-protein] synthase I: OAG1_16710; 3-oxoacyl-[acyl-carrier-protein] synthase II: OAG1_19680.
14) 3-Oxodecanoyl-[acp] <=> (3R)-3-Hydroxydecanoyl-[acyl-carrier protein]. (3R)-3-Hydroxydecanoyl-[acyl-carrier protein] + NADP+ <=> 3-Oxodecanoyl-[acp] + NADPH (R04534, EC 1.1.1.100). Catalysed by 3-oxoacyl-[acyl-carrier protein] reductase: fabG.
15) (3R)-3-Hydroxydecanoyl-[acyl-carrier protein] <=> trans-Dec-2-enoyl-[acp]. (3R)-3-Hydroxydecanoyl-[acyl-carrier protein] <=> trans-Dec-2-enoyl-[acp] + H2O (R04535, EC 4.2.1.59). Catalysed by 3-hydroxyacyl-[acyl-carrier protein] dehydratase / trans-2-decenoyl-[acyl-carrier protein] isomerase: fabA; 3-hydroxyacyl-[acyl-carrier-protein] dehydratase: fabZ.
16) trans-Dec-2-enoyl-[acp] <=> Decanoyl-[acp]. Decanoyl-[acp] + NAD+ <=> trans-Dec-2-enoyl-[acp] + NADH + H+ (R04961, EC 1.3.1.9). Catalysed by enoyl-[acyl-carrier protein] reductase / trans-2-enoyl-CoA reductase (NAD+): fabV_1, fabV_2.
17) Decanoyl-[acp] + Malonyl-[acyl-carrier protein] <=> 3-Oxododecanoyl-[acp]. Decanoyl-[acp] + Malonyl-[acyl-carrier protein] <=> 3-Oxododecanoyl-[acp] + CO2 + Acyl-carrier protein (R04963, EC 2.3.1.179, 2.3.1.41). Catalysed by 3-oxoacyl-[acyl-carrier-protein] synthase I: OAG1_16710; 3-oxoacyl-[acyl-carrier-protein] synthase II: OAG1_19680.
18) 3-Oxododecanoyl-[acp] <=> (3R)-3-Hydroxydodecanoyl-[acyl-carrier protein]. (3R)-3-Hydroxydodecanoyl-[acyl-carrier protein] + NADP+ <=> 3-Oxododecanoyl-[acp] + NADPH + H+ (R04964, EC 1.1.1.100). Catalysed by 3-oxoacyl-[acyl-carrier protein] reductase: fabG.
19) (3R)-3-Hydroxydodecanoyl-[acyl-carrier protein] <=> trans-Dodec-2-enoyl-[acp]. (3R)-3-Hydroxydodecanoyl-[acyl-carrier protein] <=> trans-Dodec-2-enoyl-[acp] + H2O (R04965, EC 4.2.1.59). Catalysed by 3-hydroxyacyl-[acyl-carrier protein] dehydratase / trans-2-decenoyl-[acyl-carrier protein] isomerase: fabA; 3-hydroxyacyl-[acyl-carrier-protein] dehydratase: fabZ.
20) trans-Dodec-2-enoyl-[acp] <=> Dodecanoyl-[acyl-carrier protein]. Dodecanoyl-[acyl-carrier protein] + NAD+ <=> trans-Dodec-2-enoyl-[acp] + NADH + H+ (R04724, EC 1.3.1.9). Catalysed by enoyl-[acyl-carrier protein] reductase / trans-2-enoyl-CoA reductase (NAD+): fabV_1, fabV_2.
21) Dodecanoyl-[acyl-carrier protein] + Malonyl-[acyl-carrier protein] <=> 3-Oxotetradecanoyl-[acp]. Dodecanoyl-[acyl-carrier protein] + Malonyl-[acyl-carrier protein] <=> 3-Oxotetradecanoyl-[acp] + CO2 + Acyl-carrier protein (R04726, EC 2.3.1.179, 2.3.1.41). Catalysed by 3-oxoacyl-[acyl-carrier-protein] synthase I: OAG1_16710; 3-oxoacyl-[acyl-carrier-protein] synthase II: OAG1_19680.
22) 3-Oxotetradecanoyl-[acp] <=> (3R)-3-Hydroxytetradecanoyl-[acyl-carrier protein]. (3R)-3-Hydroxytetradecanoyl-[acyl-carrier protein] + NADP+ <=> 3-Oxotetradecanoyl-[acp] + NADPH + H+ (R04566, EC 1.1.1.100). Catalysed by 3-oxoacyl-[acyl-carrier protein] reductase: fabG.
23) (3R)-3-Hydroxytetradecanoyl-[acyl-carrier protein] <=> trans-Tetradec-2-enoyl-[acp]. (3R)-3-Hydroxytetradecanoyl-[acyl-carrier protein] <=> trans-Tetradec-2-enoyl-[acp] + H2O (R04568, EC 4.2.1.59). Catalysed by 3-hydroxyacyl-[acyl-carrier protein] dehydratase / trans-2-decenoyl-[acyl-carrier protein] isomerase: fabA; 3-hydroxyacyl-[acyl-carrier-protein] dehydratase: fabZ.
24) trans-Tetradec-2-enoyl-[acp] <=> Tetradecanoyl-[acp]. Tetradecanoyl-[acp] + NAD+ <=> trans-Tetradec-2-enoyl-[acp] + NADH + H+ (R04966, EC 1.3.1.9). Catalysed by enoyl-[acyl-carrier protein] reductase / trans-2-enoyl-CoA reductase (NAD+): fabV_1, fabV_2.
25) Tetradecanoyl-[acp] + Malonyl-[acyl-carrier protein] <=> 3-Oxohexadecanoyl-[acp]. Tetradecanoyl-[acp] + Malonyl-[acyl-carrier protein] <=> 3-Oxohexadecanoyl-[acp] + CO2 + Acyl-carrier protein (R04968, EC 2.3.1.179, 2.3.1.41). Catalysed by 3-oxoacyl-[acyl-carrier-protein] synthase I: OAG1_16710; 3-oxoacyl-[acyl-carrier-protein] synthase II: OAG1_19680.
26) 3-Oxohexadecanoyl-[acp] <=> (3R)-3-Hydroxypalmitoyl-[acyl-carrier protein]. (3R)-3-Hydroxypalmitoyl-[acyl-carrier protein] + NADP+ <=> 3-Oxohexadecanoyl-[acp] + NADPH + H+ (R04543, EC 1.1.1.100). Catalysed by 3-oxoacyl-[acyl-carrier protein] reductase: fabG.
27) (3R)-3-Hydroxypalmitoyl-[acyl-carrier protein] <=> trans-Hexadec-2-enoyl-[acp]. (3R)-3-Hydroxypalmitoyl-[acyl-carrier protein] <=> trans-Hexadec-2-enoyl-[acp] + H2O (R04544, EC 4.2.1.59). Catalysed by 3-hydroxyacyl-[acyl-carrier protein] dehydratase / trans-2-decenoyl-[acyl-carrier protein] isomerase: fabA; 3-hydroxyacyl-[acyl-carrier-protein] dehydratase: fabZ.
28) trans-Hexadec-2-enoyl-[acp] <=> Hexadecanoyl-[acp]. Hexadecanoyl-[acp] + NAD+ <=> trans-Hexadec-2-enoyl-[acp] + NADH + H+ (R04969, EC 1.3.1.9). Catalysed by enoyl-[acyl-carrier protein] reductase / trans-2-enoyl-CoA reductase (NAD+): fabV_1, fabV_2.

[beta-Oxidation (module M00087, complete in this genome)]
1) Palmitoyl-CoA <=> trans-Hexadec-2-enoyl-CoA. Palmitoyl-CoA + FAD <=> trans-Hexadec-2-enoyl-CoA + FADH2 (R01279, EC 1.3.99.-). Catalysed by acyl-CoA dehydrogenase: OAG1_19120, fadE (OAG1_29800).
2) trans-Hexadec-2-enoyl-CoA <=> (S)-3-Hydroxyhexadecanoyl-CoA. (S)-3-Hydroxyhexadecanoyl-CoA <=> trans-Hexadec-2-enoyl-CoA + H2O (R04738, EC 4.2.1.17). Catalysed by 3-hydroxyacyl-CoA dehydrogenase / enoyl-CoA hydratase / 3-hydroxybutyryl-CoA epimerase: fadJ (OAG1_16570); 3-hydroxyacyl-CoA dehydrogenase / enoyl-CoA hydratase / 3-hydroxybutyryl-CoA epimerase / enoyl-CoA isomerase: fadB (OAG1_00190).
3) (S)-3-Hydroxyhexadecanoyl-CoA <=> 3-Oxopalmitoyl-CoA. (S)-3-Hydroxyhexadecanoyl-CoA + NAD+ <=> 3-Oxopalmitoyl-CoA + NADH + H+ (R04737, EC 1.1.1.35). Catalysed by 3-hydroxyacyl-CoA dehydrogenase / enoyl-CoA hydratase / 3-hydroxybutyryl-CoA epimerase: fadJ; 3-hydroxyacyl-CoA dehydrogenase / enoyl-CoA hydratase / 3-hydroxybutyryl-CoA epimerase / enoyl-CoA isomerase: fadB.
4) 3-Oxopalmitoyl-CoA <=> Tetradecanoyl-CoA + Acetyl-CoA. Tetradecanoyl-CoA + Acetyl-CoA <=> CoA + 3-Oxopalmitoyl-CoA (R03991, EC 2.3.1.16). Catalysed by acetyl-CoA acyltransferase: fadA (OAG1_00180), fadI (OAG1_16560).
5) Tetradecanoyl-CoA <=> trans-Tetradec-2-enoyl-CoA. Tetradecanoyl-CoA + FAD <=> trans-Tetradec-2-enoyl-CoA + FADH2 (R03990, EC 1.3.99.-). Catalysed by acyl-CoA dehydrogenase: OAG1_19120, fadE.
6) trans-Tetradec-2-enoyl-CoA <=> (S)-3-Hydroxytetradecanoyl-CoA. (S)-3-Hydroxytetradecanoyl-CoA <=> trans-Tetradec-2-enoyl-CoA + H2O (R04740, EC 4.2.1.17). Catalysed by 3-hydroxyacyl-CoA dehydrogenase / enoyl-CoA hydratase / 3-hydroxybutyryl-CoA epimerase: fadJ; 3-hydroxyacyl-CoA dehydrogenase / enoyl-CoA hydratase / 3-hydroxybutyryl-CoA epimerase / enoyl-CoA isomerase: fadB.
7) (S)-3-Hydroxytetradecanoyl-CoA <=> 3-Oxotetradecanoyl-CoA. (S)-3-Hydroxytetradecanoyl-CoA + NAD+ <=> 3-Oxotetradecanoyl-CoA + NADH (R04739, EC 1.1.1.35). Catalysed by 3-hydroxyacyl-CoA dehydrogenase / enoyl-CoA hydratase / 3-hydroxybutyryl-CoA epimerase: fadJ; 3-hydroxyacyl-CoA dehydrogenase / enoyl-CoA hydratase / 3-hydroxybutyryl-CoA epimerase / enoyl-CoA isomerase: fadB.
8) 3-Oxotetradecanoyl-CoA <=> Lauroyl-CoA + Acetyl-CoA. Lauroyl-CoA + Acetyl-CoA <=> CoA + 3-Oxotetradecanoyl-CoA (R03858, EC 2.3.1.16). Catalysed by acetyl-CoA acyltransferase: fadA, fadI.
9) Lauroyl-CoA <=> 2-trans-Dodecenoyl-CoA. Lauroyl-CoA + FAD <=> 2-trans-Dodecenoyl-CoA + FADH2 (R03857, EC 1.3.99.-). Catalysed by acyl-CoA dehydrogenase: OAG1_19120, fadE.
10) 2-trans-Dodecenoyl-CoA <=> (S)-3-Hydroxydodecanoyl-CoA. (S)-3-Hydroxydodecanoyl-CoA <=> 2-trans-Dodecenoyl-CoA + H2O (R04170, EC 4.2.1.17). Catalysed by 3-hydroxyacyl-CoA dehydrogenase / enoyl-CoA hydratase / 3-hydroxybutyryl-CoA epimerase: fadJ; 3-hydroxyacyl-CoA dehydrogenase / enoyl-CoA hydratase / 3-hydroxybutyryl-CoA epimerase / enoyl-CoA isomerase: fadB.
11) (S)-3-Hydroxydodecanoyl-CoA <=> 3-Oxododecanoyl-CoA. (S)-3-Hydroxydodecanoyl-CoA + NAD+ <=> 3-Oxododecanoyl-CoA + NADH + H+ (R04741, EC 1.1.1.35). Catalysed by 3-hydroxyacyl-CoA dehydrogenase / enoyl-CoA hydratase / 3-hydroxybutyryl-CoA epimerase: fadJ; 3-hydroxyacyl-CoA dehydrogenase / enoyl-CoA hydratase / 3-hydroxybutyryl-CoA epimerase / enoyl-CoA isomerase: fadB.
12) 3-Oxododecanoyl-CoA <=> Decanoyl-CoA + Acetyl-CoA. Decanoyl-CoA + Acetyl-CoA <=> CoA + 3-Oxododecanoyl-CoA (R04742, EC 2.3.1.16). Catalysed by acetyl-CoA acyltransferase: fadA, fadI.
13) Decanoyl-CoA <=> trans-Dec-2-enoyl-CoA. Decanoyl-CoA + FAD <=> trans-Dec-2-enoyl-CoA + FADH2 (R04754, EC 1.3.99.-). Catalysed by acyl-CoA dehydrogenase: OAG1_19120, fadE.
14) trans-Dec-2-enoyl-CoA <=> (S)-Hydroxydecanoyl-CoA. (S)-Hydroxydecanoyl-CoA <=> trans-Dec-2-enoyl-CoA + H2O (R04744, EC 4.2.1.17). Catalysed by 3-hydroxyacyl-CoA dehydrogenase / enoyl-CoA hydratase / 3-hydroxybutyryl-CoA epimerase: fadJ; 3-hydroxyacyl-CoA dehydrogenase / enoyl-CoA hydratase / 3-hydroxybutyryl-CoA epimerase / enoyl-CoA isomerase: fadB.
15) (S)-Hydroxydecanoyl-CoA <=> 3-Oxodecanoyl-CoA. Reaction R04743. No gene is listed for this step.
16) 3-Oxodecanoyl-CoA <=> Octanoyl-CoA + Acetyl-CoA. Octanoyl-CoA + Acetyl-CoA <=> CoA + 3-Oxodecanoyl-CoA (R03778, EC 2.3.1.16). Catalysed by acetyl-CoA acyltransferase: fadA, fadI.
17) Octanoyl-CoA <=> trans-Oct-2-enoyl-CoA. Octanoyl-CoA + FAD <=> trans-Oct-2-enoyl-CoA + FADH2 (R03777, EC 1.3.99.-). Catalysed by acyl-CoA dehydrogenase: OAG1_19120, fadE.
18) trans-Oct-2-enoyl-CoA <=> (S)-3-Hydroxyoctanoyl-CoA. (S)-3-Hydroxyoctanoyl-CoA <=> trans-Oct-2-enoyl-CoA + H2O (R04746, EC 4.2.1.17). Catalysed by 3-hydroxyacyl-CoA dehydrogenase / enoyl-CoA hydratase / 3-hydroxybutyryl-CoA epimerase: fadJ; 3-hydroxyacyl-CoA dehydrogenase / enoyl-CoA hydratase / 3-hydroxybutyryl-CoA epimerase / enoyl-CoA isomerase: fadB.
19) (S)-3-Hydroxyoctanoyl-CoA <=> 3-Oxooctanoyl-CoA. (S)-3-Hydroxyoctanoyl-CoA + NAD+ <=> 3-Oxooctanoyl-CoA + NADH + H+ (R04745, EC 1.1.1.35). Catalysed by 3-hydroxyacyl-CoA dehydrogenase / enoyl-CoA hydratase / 3-hydroxybutyryl-CoA epimerase: fadJ; 3-hydroxyacyl-CoA dehydrogenase / enoyl-CoA hydratase / 3-hydroxybutyryl-CoA epimerase / enoyl-CoA isomerase: fadB.
20) 3-Oxooctanoyl-CoA <=> Hexanoyl-CoA + Acetyl-CoA. Hexanoyl-CoA + Acetyl-CoA <=> CoA + 3-Oxooctanoyl-CoA (R04747, EC 2.3.1.16). Catalysed by acetyl-CoA acyltransferase: fadA, fadI.
21) Hexanoyl-CoA <=> trans-Hex-2-enoyl-CoA. Hexanoyl-CoA + FAD <=> trans-Hex-2-enoyl-CoA + FADH2 (R04751, EC 1.3.99.-). Catalysed by acyl-CoA dehydrogenase: OAG1_19120, fadE.
22) trans-Hex-2-enoyl-CoA <=> (S)-Hydroxyhexanoyl-CoA. (S)-Hydroxyhexanoyl-CoA <=> trans-Hex-2-enoyl-CoA + H2O (R04749, EC 4.2.1.17). Catalysed by 3-hydroxyacyl-CoA dehydrogenase / enoyl-CoA hydratase / 3-hydroxybutyryl-CoA epimerase: fadJ; 3-hydroxyacyl-CoA dehydrogenase / enoyl-CoA hydratase / 3-hydroxybutyryl-CoA epimerase / enoyl-CoA isomerase: fadB.
23) (S)-Hydroxyhexanoyl-CoA <=> 3-Oxohexanoyl-CoA. (S)-Hydroxyhexanoyl-CoA + NAD+ <=> 3-Oxohexanoyl-CoA + NADH + H+ (R04748, EC 1.1.1.35). Catalysed by 3-hydroxyacyl-CoA dehydrogenase / enoyl-CoA hydratase / 3-hydroxybutyryl-CoA epimerase: fadJ; 3-hydroxyacyl-CoA dehydrogenase / enoyl-CoA hydratase / 3-hydroxybutyryl-CoA epimerase / enoyl-CoA isomerase: fadB.
24) 3-Oxohexanoyl-CoA <=> Butanoyl-CoA + Acetyl-CoA. Acetyl-CoA + Butanoyl-CoA <=> CoA + 3-Oxohexanoyl-CoA (R01177, EC 2.3.1.16). Catalysed by acetyl-CoA acyltransferase: fadA, fadI.
25) Butanoyl-CoA <=> Crotonoyl-CoA. Butanoyl-CoA + FAD <=> FADH2 + Crotonoyl-CoA (R01175, EC 1.3.99.-). Catalysed by acyl-CoA dehydrogenase: OAG1_19120, fadE.
26) Crotonoyl-CoA <=> (S)-3-Hydroxybutanoyl-CoA. (S)-3-Hydroxybutanoyl-CoA <=> Crotonoyl-CoA + H2O (R03026, EC 4.2.1.17). Catalysed by 3-hydroxyacyl-CoA dehydrogenase / enoyl-CoA hydratase / 3-hydroxybutyryl-CoA epimerase: fadJ; 3-hydroxyacyl-CoA dehydrogenase / enoyl-CoA hydratase / 3-hydroxybutyryl-CoA epimerase / enoyl-CoA isomerase: fadB.
27) (S)-3-Hydroxybutanoyl-CoA <=> Acetoacetyl-CoA. (S)-3-Hydroxybutanoyl-CoA + NAD+ <=> Acetoacetyl-CoA + NADH + H+ (R01975, EC 1.1.1.35). Catalysed by 3-hydroxyacyl-CoA dehydrogenase / enoyl-CoA hydratase / 3-hydroxybutyryl-CoA epimerase: fadJ; 3-hydroxyacyl-CoA dehydrogenase / enoyl-CoA hydratase / 3-hydroxybutyryl-CoA epimerase / enoyl-CoA isomerase: fadB.
28) Acetoacetyl-CoA <=> Acetyl-CoA. 2 Acetyl-CoA <=> CoA + Acetoacetyl-CoA (R00238, EC 2.3.1.16). Catalysed by acetyl-CoA acyltransferase: fadA, fadI.

[Citrate cycle (TCA cycle, Krebs cycle) (module M00009, complete in this genome)]
1) Acetyl-CoA + Oxaloacetate <=> Citrate. Citrate + CoA <=> Acetyl-CoA + H2O + Oxaloacetate (R00351, EC 2.3.3.1, 2.3.3.5). Catalysed by citrate synthase: OAG1_18120; 2-methylcitrate synthase: OAG1_00650.
2) Citrate <=> Isocitrate. Citrate <=> cis-Aconitate + H2O (R01325, EC 4.2.1.3). Catalysed by aconitate hydratase 2 / 2-methylisocitrate dehydratase: acnB (OAG1_34980). Then: Isocitrate <=> cis-Aconitate + H2O (R01900, EC 4.2.1.3). Catalysed by aconitate hydratase 2 / 2-methylisocitrate dehydratase: acnB. Alternatively: Citrate <=> Isocitrate (R01324, EC 4.2.1.3). Catalysed by aconitate hydratase 2 / 2-methylisocitrate dehydratase: acnB.
3) Isocitrate <=> 2-Oxoglutarate. Isocitrate + NADP+ <=> Oxalosuccinate + NADPH + H+ (R01899, EC 1.1.1.42). Catalysed by isocitrate dehydrogenase: OAG1_23090, icd (OAG1_32840). Then: Oxalosuccinate <=> 2-Oxoglutarate + CO2 (R00268, EC 1.1.1.42). Catalysed by isocitrate dehydrogenase: OAG1_23090, icd. Alternatively: Isocitrate + NADP+ <=> 2-Oxoglutarate + CO2 + NADPH + H+ (R00267, EC 1.1.1.42). Catalysed by isocitrate dehydrogenase: OAG1_23090, icd. Alternatively: Isocitrate + NAD+ <=> 2-Oxoglutarate + CO2 + NADH + H+ (R00709, EC 1.1.1.41). Catalysed by isocitrate dehydrogenase (NAD+): OAG1_26900.
4) 2-Oxoglutarate + Enzyme N6-(lipoyl)lysine => [Dihydrolipoyllysine-residue succinyltransferase] S-succinyldihydrolipoyllysine. 2-Oxoglutarate + Thiamin diphosphate <=> 3-Carboxy-1-hydroxypropyl-ThPP + CO2 (R00621, EC 1.2.4.2). Catalysed by 2-oxoglutarate dehydrogenase E1 component: sucA (OAG1_18170). Then: 3-Carboxy-1-hydroxypropyl-ThPP + Enzyme N6-(lipoyl)lysine <=> [Dihydrolipoyllysine-residue succinyltransferase] S-succinyldihydrolipoyllysine + Thiamin diphosphate (R03316, EC 1.2.4.2). Catalysed by 2-oxoglutarate dehydrogenase E1 component: sucA. Alternatively: 2-Oxoglutarate + Enzyme N6-(lipoyl)lysine <=> [Dihydrolipoyllysine-residue succinyltransferase] S-succinyldihydrolipoyllysine + CO2 (R01700, EC 1.2.4.2). Catalysed by 2-oxoglutarate dehydrogenase E1 component: sucA.
5) [Dihydrolipoyllysine-residue succinyltransferase] S-succinyldihydrolipoyllysine => Succinyl-CoA + Enzyme N6-(dihydrolipoyl)lysine. Succinyl-CoA + Enzyme N6-(dihydrolipoyl)lysine <=> CoA + [Dihydrolipoyllysine-residue succinyltransferase] S-succinyldihydrolipoyllysine (R02570, EC 2.3.1.61). Catalysed by 2-oxoglutarate dehydrogenase E2 component (dihydrolipoamide succinyltransferase): OAG1_18180.
6) Enzyme N6-(dihydrolipoyl)lysine <=> Enzyme N6-(lipoyl)lysine. Enzyme N6-(dihydrolipoyl)lysine + NAD+ <=> Enzyme N6-(lipoyl)lysine + NADH + H+ (R07618, EC 1.8.1.4). Catalysed by dihydrolipoyl dehydrogenase: lpdA (OAG1_35000), OAG1_40520.
7) Succinyl-CoA <=> Succinate. ATP + Succinate + CoA <=> ADP + Orthophosphate + Succinyl-CoA (R00405, EC 6.2.1.5). Catalysed by succinyl-CoA synthetase alpha subunit: OAG1_18200; succinyl-CoA synthetase beta subunit: sucC (OAG1_18190).
8) Succinate <=> Fumarate. Quinone + Succinate <=> Hydroquinone + Fumarate (R02164, EC 1.3.5.1). Catalysed by succinate dehydrogenase flavoprotein subunit: sdhA (OAG1_18150); succinate dehydrogenase iron-sulfur subunit: OAG1_18160; succinate dehydrogenase cytochrome b subunit: OAG1_18130; succinate dehydrogenase membrane anchor subunit: OAG1_18140; succinate dehydrogenase flavoprotein subunit: frdA (OAG1_05090); succinate dehydrogenase iron-sulfur subunit: OAG1_05080; succinate dehydrogenase subunit C: OAG1_05070; succinate dehydrogenase subunit D: OAG1_05060.
9) Fumarate <=> (S)-Malate. (S)-Malate <=> Fumarate + H2O (R01082, EC 4.2.1.2). Catalysed by fumarate hydratase, class I: OAG1_19050.
10) (S)-Malate <=> Oxaloacetate. (S)-Malate + NAD+ <=> Oxaloacetate + NADH + H+ (R00342, EC 1.1.1.37). Catalysed by malate dehydrogenase: mdh (OAG1_34880).

[Tetrahydrofolate biosynthesis, GTP => THF (module M00126, complete in this genome)]
1) GTP <=> Formamidopyrimidine nucleoside triphosphate. GTP + H2O <=> Formamidopyrimidine nucleoside triphosphate (R00428, EC 3.5.4.16). Catalysed by GTP cyclohydrolase IA: folE_1 (OAG1_01130), folE_2 (OAG1_07030); GTP cyclohydrolase IB: folE2 (OAG1_06500).
2) Formamidopyrimidine nucleoside triphosphate <=> 2,5-Diaminopyrimidine nucleoside triphosphate. Formamidopyrimidine nucleoside triphosphate + H2O <=> 2,5-Diaminopyrimidine nucleoside triphosphate + Formate (R05046, EC 3.5.4.16). Catalysed by GTP cyclohydrolase IA: folE_1, folE_2; GTP cyclohydrolase IB: folE2.
3) 2,5-Diaminopyrimidine nucleoside triphosphate <=> 2,5-Diamino-6-(5'-triphosphoryl-3',4'-trihydroxy-2'-oxopentyl)-amino-4-oxopyrimidine (R05048, EC 3.5.4.16). Catalysed by GTP cyclohydrolase IA: folE_1, folE_2; GTP cyclohydrolase IB: folE2.
4) 2,5-Diamino-6-(5'-triphosphoryl-3',4'-trihydroxy-2'-oxopentyl)-amino-4-oxopyrimidine <=> 7,8-Dihydroneopterin 3'-triphosphate. 7,8-Dihydroneopterin 3'-triphosphate + H2O <=> 2,5-Diamino-6-(5'-triphosphoryl-3',4'-trihydroxy-2'-oxopentyl)-amino-4-oxopyrimidine (R04639, EC 3.5.4.16). Catalysed by GTP cyclohydrolase IA: folE_1, folE_2; GTP cyclohydrolase IB: folE2.
5) 7,8-Dihydroneopterin 3'-triphosphate <=> Dihydroneopterin phosphate. 7,8-Dihydroneopterin 3'-triphosphate + H2O <=> Dihydroneopterin phosphate + Diphosphate (R04638, EC 3.6.1.67). Catalysed by dihydroneopterin triphosphate diphosphatase: OAG1_33420.
6) Dihydroneopterin phosphate <=> 7,8-Dihydroneopterin. Reaction R04621. No gene is listed for this step.
7) 7,8-Dihydroneopterin <=> 6-(Hydroxymethyl)-7,8-dihydropterin. 7,8-Dihydroneopterin <=> Glycolaldehyde + 6-(Hydroxymethyl)-7,8-dihydropterin (R03504, EC 4.1.2.25). Catalysed by 7,8-dihydroneopterin aldolase/epimerase/oxygenase: folB (OAG1_07180).
8) 6-(Hydroxymethyl)-7,8-dihydropterin <=> 6-Hydroxymethyl-7,8-dihydropterin diphosphate. ATP + 6-(Hydroxymethyl)-7,8-dihydropterin <=> AMP + 6-Hydroxymethyl-7,8-dihydropterin diphosphate (R03503, EC 2.7.6.3). Catalysed by 2-amino-4-hydroxy-6-hydroxymethyldihydropteridine diphosphokinase: folK (OAG1_06120), folK-2 (OAG1_07190), OAG1_29170.
9) From the product of step 7: 6-(Hydroxymethyl)-7,8-dihydropterin <=> Dihydropteroate. 6-(Hydroxymethyl)-7,8-dihydropterin + 4-Aminobenzoate <=> Dihydropteroate + H2O (R03066, EC 2.5.1.15). Catalysed by dihydropteroate synthase: OAG1_30040.
10) From the product of step 8: 6-Hydroxymethyl-7,8-dihydropterin diphosphate <=> Dihydropteroate. 6-Hydroxymethyl-7,8-dihydropterin diphosphate + 4-Aminobenzoate <=> Diphosphate + Dihydropteroate (R03067, EC 2.5.1.15). Catalysed by dihydropteroate synthase: OAG1_30040.
11) Dihydropteroate <=> Dihydrofolate. ATP + Dihydropteroate + L-Glutamate <=> ADP + Orthophosphate + Dihydrofolate (R02237, EC 6.3.2.12, 6.3.2.17). Catalysed by dihydrofolate synthase / folylpolyglutamate synthase: folC (OAG1_16770).
12) Dihydrofolate <=> Tetrahydrofolate. Tetrahydrofolate + NAD+ <=> Dihydrofolate + NADH + H+ (R00936, EC 1.5.1.3). Catalysed by dihydrofolate reductase: folA (OAG1_05360); dihydromonapterin reductase / dihydrofolate reductase: folM (OAG1_01120), OAG1_29180. Alternatively: Tetrahydrofolate + NADP+ <=> Dihydrofolate + NADPH + H+ (R00939, EC 1.5.1.3). Catalysed by dihydrofolate reductase: folA; dihydromonapterin reductase / dihydrofolate reductase: folM, OAG1_29180.

[De novo purine biosynthesis, PRPP + glutamine => IMP (module M00048, complete in this genome)]
1) 5-Phospho-alpha-D-ribose 1-diphosphate + L-Glutamine <=> 5-Phosphoribosylamine. 5-Phosphoribosylamine + Diphosphate + L-Glutamate <=> L-Glutamine + 5-Phospho-alpha-D-ribose 1-diphosphate + H2O (R01072, EC 2.4.2.14). Catalysed by amidophosphoribosyltransferase: purF (OAG1_16800).
2) 5-Phosphoribosylamine <=> 5'-Phosphoribosylglycinamide. ATP + 5-Phosphoribosylamine + Glycine <=> ADP + Orthophosphate + 5'-Phosphoribosylglycinamide (R04144, EC 6.3.4.13). Catalysed by phosphoribosylamine---glycine ligase: purD (OAG1_04500).
3) 5'-Phosphoribosylglycinamide <=> 5'-Phosphoribosyl-N-formylglycinamide. 10-Formyltetrahydrofolate + 5'-Phosphoribosylglycinamide <=> Tetrahydrofolate + 5'-Phosphoribosyl-N-formylglycinamide (R04325, EC 2.1.2.2). Catalysed by phosphoribosylglycinamide formyltransferase 1: purN (OAG1_29770). Alternatively: Formate + ATP + 5'-Phosphoribosylglycinamide <=> ADP + Orthophosphate + 5'-Phosphoribosyl-N-formylglycinamide (R06974, EC 6.3.1.21). Catalysed by phosphoribosylglycinamide formyltransferase 2: purT (OAG1_18670).
4) 5'-Phosphoribosyl-N-formylglycinamide <=> 2-(Formamido)-N1-(5'-phosphoribosyl)acetamidine. ATP + 5'-Phosphoribosyl-N-formylglycinamide + L-Glutamine + H2O <=> ADP + Orthophosphate + 2-(Formamido)-N1-(5'-phosphoribosyl)acetamidine + L-Glutamate (R04463, EC 6.3.5.3). Catalysed by phosphoribosylformylglycinamidine synthase: purL (OAG1_29920).
5) 2-(Formamido)-N1-(5'-phosphoribosyl)acetamidine <=> Aminoimidazole ribotide. ATP + 2-(Formamido)-N1-(5'-phosphoribosyl)acetamidine <=> ADP + Orthophosphate + Aminoimidazole ribotide (R04208, EC 6.3.3.1). Catalysed by phosphoribosylformylglycinamidine cyclo-ligase: purM (OAG1_29760).
6) Aminoimidazole ribotide <=> 5-Carboxyamino-1-(5-phospho-D-ribosyl)imidazole. ATP + Aminoimidazole ribotide + HCO3- <=> ADP + Orthophosphate + 5-Carboxyamino-1-(5-phospho-D-ribosyl)imidazole (R07404, EC 6.3.4.18). Catalysed by 5-(carboxyamino)imidazole ribonucleotide synthase: purK (OAG1_40260).
7) 5-Carboxyamino-1-(5-phospho-D-ribosyl)imidazole <=> 1-(5-Phospho-D-ribosyl)-5-amino-4-imidazolecarboxylate (R07405, EC 5.4.99.18). Catalysed by 5-(carboxyamino)imidazole ribonucleotide mutase: purE (OAG1_40250).
8) 1-(5-Phospho-D-ribosyl)-5-amino-4-imidazolecarboxylate <=> 1-(5'-Phosphoribosyl)-5-amino-4-(N-succinocarboxamide)-imidazole. ATP + 1-(5-Phospho-D-ribosyl)-5-amino-4-imidazolecarboxylate + L-Aspartate <=> ADP + Orthophosphate + 1-(5'-Phosphoribosyl)-5-amino-4-(N-succinocarboxamide)-imidazole (R04591, EC 6.3.2.6). Catalysed by phosphoribosylaminoimidazole-succinocarboxamide synthase: purC (OAG1_23270).
9) 1-(5'-Phosphoribosyl)-5-amino-4-(N-succinocarboxamide)-imidazole <=> 1-(5'-Phosphoribosyl)-5-amino-4-imidazolecarboxamide. 1-(5'-Phosphoribosyl)-5-amino-4-(N-succinocarboxamide)-imidazole <=> Fumarate + 1-(5'-Phosphoribosyl)-5-amino-4-imidazolecarboxamide (R04559, EC 4.3.2.2). Catalysed by adenylosuccinate lyase: purB (OAG1_23130).
10) 1-(5'-Phosphoribosyl)-5-amino-4-imidazolecarboxamide <=> 1-(5'-Phosphoribosyl)-5-formamido-4-imidazolecarboxamide. 10-Formyltetrahydrofolate + 1-(5'-Phosphoribosyl)-5-amino-4-imidazolecarboxamide <=> Tetrahydrofolate + 1-(5'-Phosphoribosyl)-5-formamido-4-imidazolecarboxamide (R04560, EC 2.1.2.3). Catalysed by phosphoribosylaminoimidazolecarboxamide formyltransferase / IMP cyclohydrolase: purH (OAG1_04510).
11) 1-(5'-Phosphoribosyl)-5-formamido-4-imidazolecarboxamide <=> IMP. IMP + H2O <=> 1-(5'-Phosphoribosyl)-5-formamido-4-imidazolecarboxamide (R01127, EC 3.5.4.10). Catalysed by phosphoribosylaminoimidazolecarboxamide formyltransferase / IMP cyclohydrolase: purH.

[Valine/isoleucine biosynthesis, pyruvate => valine / 2-oxobutanoate => isoleucine (module M00019, complete in this genome)]
1) Pyruvate <=> (S)-2-Acetolactate. (S)-2-Acetolactate + CO2 <=> 2 Pyruvate (R00226, EC 2.2.1.6). Catalysed by acetolactate synthase I/II/III large subunit: ilvB-1 (OAG1_35970), ilvB-2 (OAG1_37630); acetolactate synthase I/III small subunit: ilvH (OAG1_35960); acetolactate synthase II small subunit: ilvM (OAG1_37640).
2) (S)-2-Acetolactate <=> 3-Hydroxy-3-methyl-2-oxobutanoic acid (R05071, EC 1.1.1.86). Catalysed by ketol-acid reductoisomerase: ilvC (OAG1_38250).
3) 3-Hydroxy-3-methyl-2-oxobutanoic acid => (R)-2,3-Dihydroxy-3-methylbutanoate. (R)-2,3-Dihydroxy-3-methylbutanoate + NADP+ <=> 3-Hydroxy-3-methyl-2-oxobutanoic acid + NADPH + H+ (R04440, EC 1.1.1.86). Catalysed by ketol-acid reductoisomerase: ilvC.
Alternative to steps 2-3: (S)-2-Acetolactate => (R)-2,3-Dihydroxy-3-methylbutanoate. (R)-2,3-Dihydroxy-3-methylbutanoate + NADP+ <=> (S)-2-Acetolactate + NADPH + H+ (R04439, EC 1.1.1.86). Catalysed by ketol-acid reductoisomerase: ilvC.
4) (R)-2,3-Dihydroxy-3-methylbutanoate <=> 3-Methyl-2-oxobutanoic acid. (R)-2,3-Dihydroxy-3-methylbutanoate <=> 3-Methyl-2-oxobutanoic acid + H2O (R04441, EC 4.2.1.9). Catalysed by dihydroxy-acid dehydratase: ilvD (OAG1_37650).
5) 3-Methyl-2-oxobutanoic acid <=> L-Valine. L-Valine + 2-Oxoglutarate <=> 3-Methyl-2-oxobutanoic acid + L-Glutamate (R01214, EC 2.6.1.42). Catalysed by branched-chain amino acid aminotransferase: OAG1_12110.
6) New starting compound: 2-Oxobutanoate <=> (S)-2-Aceto-2-hydroxybutanoate. Pyruvate + 2-Oxobutanoate <=> (S)-2-Aceto-2-hydroxybutanoate + CO2 (R08648, EC 2.2.1.6). Catalysed by acetolactate synthase I/II/III large subunit: ilvB-1, ilvB-2; acetolactate synthase I/III small subunit: ilvH; acetolactate synthase II small subunit: ilvM.
7) (S)-2-Aceto-2-hydroxybutanoate <=> (R)-3-Hydroxy-3-methyl-2-oxopentanoate (R05069, EC 1.1.1.86). Catalysed by ketol-acid reductoisomerase: ilvC.
8) (R)-3-Hydroxy-3-methyl-2-oxopentanoate => (R)-2,3-Dihydroxy-3-methylpentanoate. (R)-2,3-Dihydroxy-3-methylpentanoate + NADP+ <=> (R)-3-Hydroxy-3-methyl-2-oxopentanoate + NADPH + H+ (R05068, EC 1.1.1.86). Catalysed by ketol-acid reductoisomerase: ilvC.
